One subsystem of S26_minglc_871_04-11-2021 (andreas-wagner-uzh/community-assembly-2022), a genome-scale metabolic model of an organism or community that the file does not name: 3 reactions.
The model file names no subsystems; reactions are grouped by the subsystem or pathway that their identifiers have in BiGG, VMH, KEGG or MetaCyc, so a group may be only a fragment of its pathway.

reaction | equation | compartment | EC | gene rule | PMID
L-Ornithine racemase | Ornithine <-> D-Ornithine | cytosol | - | - | -
D-Ornithine 4,5-aminomutase | D-Ornithine <-> 2,4-Diaminopentanoate | cytosol | - | - | -
D-threo-2,4-diaminopentanoate:NADP+ oxidoreductase(phosphorylating) | H2O + NADP + 2,4-Diaminopentanoate <-> NADPH + NH3 + H+ + 2-Amino-4-oxopentanoate | cytosol | - | - | -

Subsystem: D-Arginine and D-ornithine metabolism